EMBL GEMs Catabacter hongkongensis HKU16: Vitamins and Cofactor Biosynthesis
Organism: Catabacter hongkongensis HKU16
5 reactions and 5 genes.
The model file names no subsystems; reactions are grouped by the subsystem or pathway that their identifiers have in BiGG, VMH, KEGG or MetaCyc, so a group may be only a fragment of its pathway.

reaction | equation | compartment | EC | gene rule | PMID
5,10-methylenetetrahydrofolate reductase (FADH2) | Flavin adenine dinucleotide reduced + H+ + 5,10-Methylenetetrahydrofolate -> 5-Methyltetrahydrofolate + Flavin adenine dinucleotide oxidized | cytosol | 1.7.99.5 | WP_082103509.1 | -
Phosphopantothenate-cysteine ligase | D-4'-Phosphopantothenate + CTP + L-Cysteine -> N-((R)-4-Phosphopantothenoyl)-L-cysteine + CDP + H+ + Phosphate | cytosol | 6.3.2.5 | WP_046442965.1 | -
Oxygen Independent coproporphyrinogen-III oxidase | 2 S-Adenosyl-L-methionine + Coproporphyrinogen III + 2 Nicotinamide adenine dinucleotide phosphate - reduced + 2 Ferredoxin (oxidized form 4:2) -> 2 CO2 + 2 5'-Deoxyadenosine + 2 H+ + 2 L-Methionine + 2 Nicotinamide adenine dinucleotide phosphate + Protoporphyrinogen IX + 2 Ferredoxin (reduced form 4:2) | cytosol | - | WP_046443752.1 | -
2C-methyl-D-erythritol 2,4 cyclodiphosphate dehydratase | 2-C-methyl-D-erythritol 2,4-cyclodiphosphate + H+ + Ferredoxin (reduced form 4:2) -> 1-hydroxy-2-methyl-2-(E)-butenyl 4-diphosphate + H2O + Ferredoxin (oxidized form 4:2) | cytosol | - | WP_046444649.1 | -
Protoporphyrinogen oxidase (anaerobic, FAD) | 3 Flavin adenine dinucleotide oxidized + Protoporphyrinogen IX -> 3 Flavin adenine dinucleotide reduced + Protoporphyrin | cytosol | - | WP_046442821.1 | -